One subsystem of AGORA2 Fusobacterium nucleatum subsp animalis 21 1A, a genome-scale metabolic model of Fusobacterium nucleatum subsp animalis 21 1A, version 2.01: 4 reactions and 8 genes.

1. Adenine Phosphoribosyltransferase, EC 2.4.2.7, 2.4.2.8
   Adenine + 5-Phospho-alpha-D-ribose 1-diphosphate => AMP + Diphosphate  (cytosol)
   Genes: WP_008795077.1 or RO08_RS10050 or HMPREF0404_RS09865 or HMPREF0404_RS08295

2. Guanine Phosphoribosyltransferase, EC 2.4.2.22, 2.4.2.7, 2.4.2.8
   Guanine + 5-Phospho-alpha-D-ribose 1-diphosphate => GMP + Diphosphate  (cytosol)
   Genes: HMPREF0404_RS01640

3. Hypoxanthine Phosphoribosyltransferase (Hypoxanthine), EC 2.4.2.8
   Hypoxanthine + 5-Phospho-alpha-D-ribose 1-diphosphate => IMP + Diphosphate  (cytosol)
   Genes: HMPREF0404_RS01640

4. uracil phosphoribosyltransferase, EC 2.4.2.9
   5-Phospho-alpha-D-ribose 1-diphosphate + uracil => Diphosphate + UMP  (cytosol)
   Genes: (upp or HMPREF0404_RS06255 or HMPREF0404_RS08070) and HMPREF0404_RS08070

Subsystem: Nucleotide salvage pathway